One subsystem of output_orthofinder_from_sf301 (PaulineGHG/aucomana), a genome-scale metabolic model of an organism or community that the file does not name: 6 reactions and 14 genes.

1. dihydro-orotase
   (S)-dihydroorotate + H2O <=> H+ + N-carbamoyl-L-aspartate  (cytosol)
   Genes: c1329

2. aspartate carbamoyltransferase
   L-aspartate + carbamoyl phosphate <=> H+ + phosphate + N-carbamoyl-L-aspartate  (cytosol)
   Genes: (c5345) or (c5344)

3. glutamate synthase
   L-glutamine + H2O => L-glutamate + ammonium  (cytosol)
   Genes: (c0605) or (c0041) or (c0749) or (c3026) or (c3973) or (c3345) or (c1947) or (c2552) or (c3974)

4. orotate phosphoribosyltransferase
   orotidine 5'-phosphate + diphosphate <=> 5-phospho-α-D-ribose 1-diphosphate + orotate  (cytosol)
   Genes: c4466

5. orotidine-5-phosphate decarboxylase
   H+ + orotidine 5'-phosphate => CO2 + UMP  (cytosol)
   Genes: c1750

6. carbamoyl-phosphate synthase large subunit
   2 ATP + hydrogencarbonate + ammonium => 2 ADP + phosphate + carbamoyl phosphate + 2 H+  (cytosol)
   Genes: c0041

Genes: c5345, c5344, c1329, c0605, c0041, c0749, c3026, c3973, c3345, c1947, c2552, c3974, c4466, c1750

Subsystem: UMP biosynthesis II